Benzoate degradation in Streptococcus pyogenes STAB1102
Subsystem of 1437008.3 (emmamglass/PATHGENN), a genome-scale metabolic model of Streptococcus pyogenes STAB1102. It holds 4 reactions and 3 genes.
The model file names no subsystems; reactions are grouped by the subsystem or pathway that their identifiers have in BiGG, VMH, KEGG or MetaCyc, so a group may be only a fragment of its pathway.
The model names genes by KEGG entries, such as too:C7K38_03785. These are probably homologs, not this organism's own genes.

reaction | equation | compartment | EC | gene rule | PMID
Catechol:oxygen 2,3-oxidoreductase(decyclizing) | Catechol + O2 → 2-Hydroxymuconic semialdehyde + H+ | cytosol | 1.13.11.2 | too:C7K38_03785 or spyh:L897_08885 | -
2-Hydroxymuconate semialdehyde:NAD+ 6-oxidoreductase | H2O + NAD + 2-Hydroxymuconic semialdehyde ⇌ 2-Hydroxymuconate + NADH + 2 H+ | cytosol | 1.2.1.32, 1.2.1.85 | - | -
4-oxalocrotonate tautomerase | 2-Hydroxymuconate ⇌ 4-Oxalocrotonate | cytosol | 5.3.2.-, 5.3.2.6 | spy:SPy_1139 | -
2,3-dihydroxybenzenesulfonate 2,3-dioxygenase | 3-Sulfocatechol + H2O + O2 → 2-Hydroxymuconate + 2 H+ + Sulfite | cytosol | 1.13.11.2 | too:C7K38_03785 or spyh:L897_08885 | -